One subsystem of Path2Models BMID000000141029, a genome-scale metabolic model of Burkholderia pseudomallei (strain 1710b): 34 reactions and 60 genes.
The model assigns no subsystems; reactions are grouped by the KEGG pathway of their KEGG reaction, so a group may be only a fragment of its pathway. Arrows are two-way because the pipeline did not curate directions.

1. D-fructose-1,6-bisphosphate D-glyceraldehyde-3-phosphate-lyase (glycerone-phosphate-forming), EC 4.1.2.13
   D-fructofuranose 1,6-bisphosphate(4-) ⇌ D-glyceraldehyde 3-phosphate + glycerone phosphate  (intracellular)
   Genes: BURPS1710b_0997 or MetaCyc_GBYB_4896_MONOMER or MetaCyc_GBYB_803_MONOMER or MetaCyc_GBYB_997_MONOMER

2. 2-dehydro-3-deoxy-D-gluconate-6-phosphate D-glyceraldehyde-3-phosphate-lyase, EC 4.1.2.-, 4.1.2.14
   pyruvate + D-glyceraldehyde 3-phosphate ⇌ 2-dehydro-3-deoxy-6-phosphonato-D-gluconate(3-)  (intracellular)
   Genes: BURPS1710b_3441 or MetaCyc_GBYB_3441_MONOMER

3. ATP:2-dehydro-3-deoxy-D-gluconate 6-phosphotransferase, EC 2.7.1.45
   H(+) + 2-dehydro-3-deoxy-6-phosphonato-D-gluconate(3-) + ADP ⇌ ATP + 2-dehydro-3-deoxy-D-gluconate  (intracellular)
   Genes: BURPS1710b_2288 or BURPS1710b_2326 or MetaCyc_GBYB_2288_MONOMER or MetaCyc_GBYB_2326_MONOMER

4. 6-Phospho-D-gluconate hydro-lyase(2-dehydro-3-deoxy-6-phospho-D-gluconate-forming), EC 4.2.1.12
   H2O + 2-dehydro-3-deoxy-6-phosphonato-D-gluconate(3-) ⇌ 6-phosphonatooxy-D-gluconate  (intracellular)
   Genes: BURPS1710b_3442 or MetaCyc_GBYB_3442_MONOMER

5. 6-phospho-D-gluconate:NADP+ 2-oxidoreductase (decarboxylating), EC 1.1.1.-, 1.1.1.44
   CO(2) + D-ribulose 5-phosphate(2-) + NADPH ⇌ 6-phosphonatooxy-D-gluconate + NADP(+)  (intracellular)
   Genes: BURPS1710b_A0828 or MetaCyc_GBYB_4626_MONOMER or MetaCyc_GBYB_4236_MONOMER or MetaCyc_GBYB_2523_MONOMER

6. 6-Phospho-D-glucono-1,5-lactone lactonohydrolase, EC 3.1.1.31
   H2O + 6-O-phosphono-D-glucono-1,5-lactone ⇌ H(+) + 6-phosphonatooxy-D-gluconate  (intracellular)
   Genes: BURPS1710b_3089 or MetaCyc_GBYB_3089_MONOMER

7. ATP:D-Gluconate 6-phosphotransferase, EC 2.7.1.12
   H(+) + 6-phosphonatooxy-D-gluconate + ADP ⇌ ATP + D-gluconate  (intracellular)
   Genes: BURPS1710b_2073 or BURPS1710b_3439 or MetaCyc_GBYB_2073_MONOMER

8. D-Glucono-1,5-lactone lactonohydrolase, EC 3.1.1.17
   H2O + D-glucono-1,5-lactone ⇌ H(+) + D-gluconate  (intracellular)
   Genes: BURPS1710b_A1542 or MetaCyc_GBYB_5340_MONOMER or MetaCyc_GBYB_553_MONOMER

9. D-gluconate:NADP+ 2-oxidoreductase, EC 1.1.1.215
   H(+) + 2-dehydro-D-gluconate + NADPH ⇌ D-gluconate + NADP(+)  (intracellular)
   Genes: BURPS1710b_2286 or MetaCyc_GBYB_2286_MONOMER

10. D-Gluconate:(acceptor) 2-oxidoreductase, EC 1.1.99.3
   H(+) + D-gluconate + FAD ⇌ H(+) + FADH2 + 2-dehydro-D-gluconate  (intracellular)
   Genes: BURPS1710b_2286

11. ATP:2-dehydro-D-gluconate 6-phosphate, EC 2.7.1.13
   H(+) + 6-phospho-2-dehydro-D-gluconate(3-) + ADP ⇌ ATP + 2-dehydro-D-gluconate  (intracellular)
   Genes: MetaCyc_GBYB_2288_MONOMER

12. D-glucose-6-phosphate:NADP+ 1-oxidoreductase, EC 1.1.1.49
   H(+) + 6-O-phosphono-D-glucono-1,5-lactone + NADPH ⇌ NADP(+) + beta-D-glucose 6-phosphate(2-)  (intracellular)
   Genes: BURPS1710b_3087 or MetaCyc_GBYB_2214_MONOMER or MetaCyc_GBYB_3088_MONOMER

13. alpha-D-Glucose 6-phosphate ketol-isomerase, EC 5.1.3.15, 5.3.1.9
   alpha-D-glucose 6-phosphate(2-) ⇌ beta-D-glucose 6-phosphate(2-)  (intracellular)
   Genes: BURPS1710b_2466

14. beta-D-Glucose:NADP+ 1-oxoreductase, EC 1.1.1.119, 1.1.1.47
   H(+) + D-glucono-1,5-lactone + NADPH ⇌ beta-D-glucose + NADP(+)  (intracellular)
   Genes: MetaCyc_GBYB_950_MONOMER or MetaCyc_GBYB_6297_MONOMER or MetaCyc_GBYB_1408_MONOMER

15. beta-D-Glucose:oxygen 1-oxidoreductase, EC 1.1.3.4, 1.1.3.5
   beta-D-glucose + dioxygen ⇌ hydrogen peroxide + D-glucono-1,5-lactone  (intracellular)
   Genes: MetaCyc_GBYB_113_MONOMER

16. D-glucose:acceptor 1-oxidoreductase, EC 1.1.99.10, 1.1.99.35
   AH2 + D-glucono-1,5-lactone ⇌ D-glucopyranose + an oxidized electron acceptor  (intracellular)
   Genes: MetaCyc_GBYB_950_MONOMER

17. D-glyceraldehyde 3-phosphate:NADP+ oxidoreductase, EC 1.2.1.9
   H2O + NADP(+) + D-glyceraldehyde 3-phosphate ⇌ 2 H(+) + 3-phospho-D-glycerate + NADPH  (intracellular)
   Genes: MetaCyc_GBYB_3466_MONOMER

18. 6-phospho-D-gluconate:NADP+ 2-oxidoreductase, EC 1.1.1.43
   H(+) + 6-phospho-2-dehydro-D-gluconate(3-) + NADPH ⇌ 6-phosphonatooxy-D-gluconate + NADP(+)  (intracellular)
   Genes: MetaCyc_GBYB_950_MONOMER

19. 2-deoxy-D-ribose-5-phosphate acetaldehyde-lyase (D-glyceraldehyde-3-phosphate-forming), EC 4.1.2.4
   D-glyceraldehyde 3-phosphate + acetaldehyde ⇌ 2-deoxy-D-ribofuranose 5-phosphate(2-)  (intracellular)
   Genes: BURPS1710b_A1068 or MetaCyc_GBYB_4866_MONOMER

20. R02750, EC 2.7.1.15
   H(+) + 2-deoxy-D-ribofuranose 5-phosphate(2-) + ADP ⇌ ATP + Deoxyribose  (intracellular)
   Genes: BURPS1710b_2023 or BURPS1710b_A2451

21. 2-deoxy-D-ribose 1-phosphate 1,5-phosphomutase, EC 5.4.2.7
   2-deoxy-alpha-D-ribose 1-phosphate(2-) ⇌ 2-deoxy-D-ribofuranose 5-phosphate(2-)  (intracellular)

22. Sedoheptulose-7-phosphate:D-glyceraldehyde-3-phosphate glycolaldehyde transferase, EC 2.2.1.1
   sedoheptulose 7-phosphate(2-) + D-glyceraldehyde 3-phosphate ⇌ D-xylulose 5-phosphate(2-) + D-ribose 5-phosphate  (intracellular)
   Genes: BURPS1710b_2655 or BURPS1710b_2656 or BURPS1710b_3467 or MetaCyc_GBYB_3467_MONOMER

23. ATP:D-ribose-5-phosphate diphosphotransferase, EC 2.7.6.1
   H(+) + AMP + 5-phosphoribosyl diphosphate ⇌ ATP + D-ribose 5-phosphate  (intracellular)
   Genes: BURPS1710b_0753 or MetaCyc_GBYB_753_MONOMER

24. ATP:D-ribose 5-phosphotransferase, EC 2.7.1.15
   H(+) + ADP + D-ribose 5-phosphate ⇌ ATP + beta-D-ribose  (intracellular)
   Genes: BURPS1710b_2023 or BURPS1710b_A2451

25. D-ribose-5-phosphate aldose-ketose-isomerase, EC 5.3.1.20, 5.3.1.6
   D-ribulose 5-phosphate(2-) ⇌ D-ribose 5-phosphate  (intracellular)
   Genes: BURPS1710b_1973 or BURPS1710b_A1791 or MetaCyc_GBYB_5589_MONOMER or MetaCyc_GBYB_1973_MONOMER

26. D-Ribose 1,5-phosphomutase, EC 5.4.2.2, 5.4.2.7
   alpha-D-ribose 1-phosphate(2-) ⇌ D-ribose 5-phosphate  (intracellular)
   Genes: BURPS1710b_3143

27. D-Ribulose-5-phosphate 3-epimerase, EC 5.1.3.1
   D-xylulose 5-phosphate(2-) ⇌ D-ribulose 5-phosphate(2-)  (intracellular)
   Genes: BURPS1710b_3573 or MetaCyc_GBYB_3573_MONOMER

28. D-Fructose 6-phosphate:D-glyceraldehyde-3-phosphate glycolaldehyde transferase, EC 2.2.1.1
   D-xylulose 5-phosphate(2-) + D-erythrose 4-phosphate(2-) ⇌ D-glyceraldehyde 3-phosphate + beta-D-fructofuranose 6-phosphate(2-)  (intracellular)
   Genes: BURPS1710b_2655 or BURPS1710b_2656 or BURPS1710b_3467 or MetaCyc_GBYB_3467_MONOMER

29. sedoheptulose-7-phosphate:D-glyceraldehyde-3-phosphate glyceronetransferase, EC 2.2.1.2
   D-erythrose 4-phosphate(2-) + beta-D-fructofuranose 6-phosphate(2-) ⇌ sedoheptulose 7-phosphate(2-) + D-glyceraldehyde 3-phosphate  (intracellular)
   Genes: BURPS1710b_1326 or MetaCyc_GBYB_1326_MONOMER

30. ATP:D-fructose-6-phosphate 1-phosphotransferase, EC 2.7.1.11
   H(+) + D-fructofuranose 1,6-bisphosphate(4-) + ADP ⇌ ATP + beta-D-fructofuranose 6-phosphate(2-)  (intracellular)
   Genes: BURPS1710b_A1061 or BURPS1710b_3031 or MetaCyc_GBYB_4860_MONOMER

31. D-Fructose-1,6-bisphosphate 1-phosphohydrolase, EC 3.1.3.11
   H2O + D-fructofuranose 1,6-bisphosphate(4-) ⇌ beta-D-fructofuranose 6-phosphate(2-) + phosphate  (intracellular)
   Genes: BURPS1710b_3031 or BURPS1710b_A1061 or MetaCyc_GBYB_3031_MONOMER

32. alpha-D-Glucose 6-phosphate ketol-isomerase, EC 5.3.1.9
   beta-D-fructofuranose 6-phosphate(2-) ⇌ alpha-D-glucose 6-phosphate(2-)  (intracellular)
   Genes: BURPS1710b_2466 or MetaCyc_GBYB_2466_MONOMER

33. ADP:D-fructose-6-phosphate 1-phosphotransferase, EC 2.7.1.146
   H(+) + AMP + D-fructofuranose 1,6-bisphosphate(4-) ⇌ ADP + beta-D-fructofuranose 6-phosphate(2-)  (intracellular)
   Genes: BURPS1710b_3031 or BURPS1710b_A1061

34. ATP:ribose-1,5-bisphosphate phosphotransferase, EC 2.7.4.23
   5-phosphoribosyl diphosphate + ADP ⇌ ATP + alpha-D-ribose 1,5-bisphosphate  (intracellular)
   Genes: BURPS1710b_3359

Genes: BURPS1710b_0997, MetaCyc_GBYB_4896_MONOMER, MetaCyc_GBYB_803_MONOMER, MetaCyc_GBYB_997_MONOMER, BURPS1710b_A1061, BURPS1710b_3031, MetaCyc_GBYB_4860_MONOMER, MetaCyc_GBYB_3031_MONOMER, BURPS1710b_2466, MetaCyc_GBYB_2466_MONOMER, BURPS1710b_3359, BURPS1710b_3441, MetaCyc_GBYB_3441_MONOMER, BURPS1710b_2023, BURPS1710b_A2451, BURPS1710b_A1068, MetaCyc_GBYB_4866_MONOMER, BURPS1710b_0753, MetaCyc_GBYB_753_MONOMER, BURPS1710b_2655, BURPS1710b_2656, BURPS1710b_3467, MetaCyc_GBYB_3467_MONOMER, BURPS1710b_1973, BURPS1710b_A1791, MetaCyc_GBYB_5589_MONOMER, MetaCyc_GBYB_1973_MONOMER, BURPS1710b_3573, MetaCyc_GBYB_3573_MONOMER, BURPS1710b_A0828, MetaCyc_GBYB_4626_MONOMER, MetaCyc_GBYB_4236_MONOMER, MetaCyc_GBYB_2523_MONOMER, BURPS1710b_3089, MetaCyc_GBYB_3089_MONOMER, BURPS1710b_3087, MetaCyc_GBYB_2214_MONOMER, MetaCyc_GBYB_3088_MONOMER, BURPS1710b_2288, BURPS1710b_2326, MetaCyc_GBYB_2288_MONOMER, MetaCyc_GBYB_2326_MONOMER, BURPS1710b_3442, MetaCyc_GBYB_3442_MONOMER, BURPS1710b_2073, BURPS1710b_3439, MetaCyc_GBYB_2073_MONOMER, BURPS1710b_A1542, MetaCyc_GBYB_5340_MONOMER, MetaCyc_GBYB_553_MONOMER, BURPS1710b_1326, MetaCyc_GBYB_1326_MONOMER, BURPS1710b_3143, BURPS1710b_2286, MetaCyc_GBYB_2286_MONOMER, MetaCyc_GBYB_950_MONOMER, MetaCyc_GBYB_113_MONOMER, MetaCyc_GBYB_6297_MONOMER, MetaCyc_GBYB_1408_MONOMER, MetaCyc_GBYB_3466_MONOMER

Subsystem: Pentose phosphate pathway